One subsystem of Path2Models BMID000000141921, a genome-scale metabolic model of Butyrivibrio proteoclasticus (strain ATCC 51982 / DSM 14932 / B316): 91 reactions and 89 genes.
The model assigns no subsystems; reactions are grouped by the KEGG pathway of their KEGG reaction, so a group may be only a fragment of its pathway. Arrows are two-way because the pipeline did not curate directions.

1. ATP:pyruvate 2-O-phosphotransferase, EC 2.7.1.40
   pyruvate + ATP <-> H(+) + ADP + phosphoenolpyruvate  (intracellular)
   Genes: bpr_I0083 or MetaCyc_GHKV_94_MONOMER

2. GTP:pyruvate 2-O-phosphotransferase, EC 2.7.1.40
   H(+) + pyruvate + GTP <-> H(+) + GDP(2-) + phosphoenolpyruvate  (intracellular)
   Genes: bpr_I0083

3. IMP:L-aspartate ligase (GDP-forming), EC 6.3.4.4
   H(+) + IMP(2-) + L-aspartate(1-) + GTP <-> 2 H(+) + GDP(2-) + N(6)-(1,2-dicarboxylatoethyl)-AMP(4-) + phosphate  (intracellular)
   Genes: bpr_I0792 or MetaCyc_GHKV_814_MONOMER

4. N6-(1,2-dicarboxyethyl)AMP AMP-lyase (fumarate-forming), EC 4.3.2.2
   AMP + fumarate(2-) <-> N(6)-(1,2-dicarboxylatoethyl)-AMP(4-)  (intracellular)
   Genes: bpr_I2212 or MetaCyc_GHKV_2237_MONOMER

5. ATP:GMP phosphotransferase, EC 2.7.4.8
   H(+) + GMP(3-) + ATP <-> GDP(2-) + ADP  (intracellular)
   Genes: bpr_I1282 or MetaCyc_GHKV_3375_MONOMER or MetaCyc_GHKV_95_MONOMER or MetaCyc_GHKV_1307_MONOMER

6. polyribonucleotide:phosphate guanylyltransferase, EC 2.7.7.8
   A 3'-phosphopolynucleotide + phosphate <-> GDP(2-) + A 3'-phosphopolynucleotide  (intracellular)
   Genes: bpr_I0975

7. polyribonucleotide:phosphate adenylyltransferase, EC 2.7.7.8
   A 3'-phosphopolynucleotide + phosphate <-> A 3'-phosphopolynucleotide + ADP  (intracellular)
   Genes: bpr_I0975

8. ATP:polynucleotide adenylyltransferase, EC 2.7.7.19, 2.7.7.48, 2.7.7.6
   ATP + A 3'-phosphopolynucleotide <-> diphosphate(3-) + A 3'-phosphopolynucleotide  (intracellular)
   Genes: bpr_I0623 or bpr_I1283 or bpr_I2368 or bpr_I2369

9. GTP:RNA guanylyltransferase (DNA-directed), EC 2.7.7.48, 2.7.7.6
   A 3'-phosphopolynucleotide + GTP <-> diphosphate(3-) + A 3'-phosphopolynucleotide  (intracellular)
   Genes: bpr_I0623 or bpr_I1283 or bpr_I2368 or bpr_I2369

10. 5-phosphoribosylamine:diphosphate phospho-alpha-D-ribosyltransferase (glutamate-amidating), EC 2.4.2.14
   H2O + L-glutamine zwitterion + 5-phosphoribosyl diphosphate <-> diphosphate(3-) + 5-phosphonato-D-ribosylaminium(1-) + L-glutamate  (intracellular)
   Genes: bpr_I1024 or bpr_I2213 or MetaCyc_GHKV_2238_MONOMER

11. Xanthosine-5'-phosphate:L-glutamine amido-ligase (AMP-forming), EC 6.3.4.1, 6.3.5.2
   H2O + 5'-xanthylate(2-) + ATP + L-glutamine zwitterion <-> 2 H(+) + diphosphate(3-) + GMP(3-) + AMP + L-glutamate  (intracellular)
   Genes: bpr_I2780 or MetaCyc_GHKV_2814_MONOMER

12. 5'-Phosphoribosylformylglycinamide:L-glutamine amido-ligase (ADP-forming), EC 6.3.5.3
   H2O + ATP + L-glutamine zwitterion + N(2)-formyl-N(1)-(5-phospho-D-ribosyl)glycinamide(2-) <-> H(+) + 2-(Formamido)-N1-(5-prime-phosphoribosyl)acetamidine + ADP + L-glutamate + phosphate  (intracellular)
   Genes: bpr_I0834 or MetaCyc_GHKV_855_MONOMER

13. 2-(Formamido)-N1-(5-phosphoribosyl)acetamidine cyclo-ligase (ADP-forming), EC 6.3.3.1
   H(+) + ATP + 2-(Formamido)-N1-(5-prime-phosphoribosyl)acetamidine <-> H(+) + 5-amino-1-(5-phosphonato-D-ribosyl)imidazol-3-ium + ADP + phosphate  (intracellular)
   Genes: bpr_I0868 or MetaCyc_GHKV_889_MONOMER

14. 1-(5-phospho-D-ribosyl)-5-amino-4-imidazolecarboxylate carboxy-lyase, EC 4.1.1.21
   2 H(+) + 5-amino-1-(5-phosphonato-D-ribosyl)imidazole-4-carboxylate <-> CO(2) + 5-amino-1-(5-phosphonato-D-ribosyl)imidazol-3-ium  (intracellular)
   Genes: MetaCyc_GHKV_888_MONOMER

15. 5-amino-1-(5-phospho-D-ribosyl)imidazole:carbon-dioxide ligase (ADP-forming), EC 6.3.4.18
   2 H(+) + 5-carboxylatoamino-1-(5-O-phosphonato-D-ribosyl)imidazole(3-) + ADP + phosphate <-> ATP + 5-amino-1-(5-phosphonato-D-ribosyl)imidazol-3-ium + bicarbonate  (intracellular)

16. ATP:carbamate phosphotransferase, EC 2.7.2.2
   2 H(+) + carbamoyl phosphate(2-) + ADP <-> CO(2) + NH4(+) + ATP  (intracellular)
   Genes: bpr_I0197 or MetaCyc_GHKV_207_MONOMER

17. R04732, EC 4.1.1.-
   H(+) + CO(2) + 4-aminoimidazole <-> H(+) + 5-Amino-4-imidazole carboxylate  (intracellular)

18. R04857, EC 3.5.3.-
   H(+) + H(+) + H2O + 4-ureido-5-imidazole carboxylate <-> CO(2) + NH4(+) + 5-Amino-4-imidazole carboxylate  (intracellular)

19. Xanthosine-5'-phosphate:ammonia ligase (AMP-forming), EC 6.3.4.1, 6.3.5.2
   2 H(+) + diphosphate(3-) + GMP(3-) + AMP <-> NH4(+) + 5'-xanthylate(2-) + ATP  (intracellular)
   Genes: bpr_I2780 or MetaCyc_GHKV_2814_MONOMER

20. Deoxyadenosine aminohydrolase, EC 3.5.4.17, 3.5.4.4
   H(+) + H2O + 2'-deoxyadenosine <-> NH4(+) + 2'-deoxyinosine  (intracellular)
   Genes: MetaCyc_GHKV_1764_MONOMER

21. Deoxyinosine:orthophosphate ribosyltransferase, EC 2.4.2.1, 2.4.2.4
   hypoxanthine + 2-deoxy-alpha-D-ribose 1-phosphate(2-) <-> phosphate + 2'-deoxyinosine  (intracellular)
   Genes: bpr_I1527 or bpr_I2948

22. Adenosine aminohydrolase, EC 3.5.4.4
   H(+) + H2O + adenosine <-> NH4(+) + inosine  (intracellular)
   Genes: MetaCyc_GHKV_1764_MONOMER

23. Inosine 5'-monophosphate phosphohydrolase, EC 3.1.3.1, 3.1.3.31, 3.1.3.5
   inosine + phosphate <-> IMP(2-) + H2O  (intracellular)
   Genes: bpr_I0023 or bpr_I2014 or MetaCyc_GHKV_2842_MONOMER

24. IMP:NAD+ oxidoreductase, EC 1.1.1.205
   H(+) + NADH(2-) + 5'-xanthylate(2-) <-> IMP(2-) + H2O + NAD(+)  (intracellular)
   Genes: bpr_I2437 or MetaCyc_GHKV_2463_MONOMER

25. IMP:diphosphate phospho-D-ribosyltransferase, EC 2.4.2.8
   hypoxanthine + 5-phosphoribosyl diphosphate <-> diphosphate(3-) + IMP(2-)  (intracellular)
   Genes: bpr_I2906 or MetaCyc_GHKV_2942_MONOMER

26. Inosine 5'-triphosphate pyrophosphohydrolase, EC 3.6.1.-, 3.6.1.19, 3.6.1.8
   H2O + ITP(3-) <-> H(+) + diphosphate(3-) + IMP(2-)  (intracellular)
   Genes: bpr_I2470 or MetaCyc_GHKV_2503_MONOMER

27. IMP 1,2-hydrolase (decyclizing), EC 2.1.2.3, 3.5.4.10
   IMP(2-) + H2O <-> 5-formamido-1-(5-phospho-D-ribosyl)imidazole-4-carboxamide(2-)  (intracellular)
   Genes: bpr_I0732 or MetaCyc_GHKV_752_MONOMER

28. 10-Formyltetrahydrofolate:5'-phosphoribosyl-5-amino-4-imidazolecarboxamide formyltransferase, EC 2.1.2.3
   10-formyltetrahydrofolate(2-) + 5-amino-1-(5-phospho-D-ribosyl)imidazole-4-carboxamide(2-) <-> 5-formamido-1-(5-phospho-D-ribosyl)imidazole-4-carboxamide(2-) + (6S)-5,6,7,8-tetrahydrofolate  (intracellular)
   Genes: bpr_I0732 or bpr_I0869 or bpr_I1302 or MetaCyc_GHKV_753_MONOMER

29. 5-formaminoimidazole-4-carboxamide-1-beta-D-ribofuranosyl 5'-monophosphate synthetase, EC 6.3.4.-
   ATP + 5-amino-1-(5-phospho-D-ribosyl)imidazole-4-carboxamide(2-) + formate <-> 5-formamido-1-(5-phospho-D-ribosyl)imidazole-4-carboxamide(2-) + ADP + phosphate  (intracellular)
   Genes: bpr_I0732

30. 10-Formyltetrahydrofolate:5'-phosphoribosylglycinamide formyltransferase, EC 2.1.2.2
   H(+) + N(2)-formyl-N(1)-(5-phospho-D-ribosyl)glycinamide(2-) + (6S)-5,6,7,8-tetrahydrofolate <-> 10-formyltetrahydrofolate(2-) + N(1)-(5-phospho-D-ribosyl)glycinamide(1-)  (intracellular)
   Genes: bpr_I0869 or bpr_I0732 or bpr_I1302 or MetaCyc_GHKV_890_MONOMER

31. 5-Phospho-D-ribosylamine:glycine ligase (ADP-forming), EC 6.3.4.13
   H(+) + N(1)-(5-phospho-D-ribosyl)glycinamide(1-) + ADP + phosphate <-> glycine + ATP + 5-phosphonato-D-ribosylaminium(1-)  (intracellular)
   Genes: bpr_I0870 or MetaCyc_GHKV_891_MONOMER

32. 5-Formiminotetrahydrofolate:glycine N-formiminotransferase, EC 2.1.2.4
   glycine + 5-formimidoyltetrahydrofolate(2-) <-> N-formimidoylglycine zwitterion + (6S)-5,6,7,8-tetrahydrofolate  (intracellular)

33. 5'-Inosinate phosphoribohydrolase, EC 3.2.2.12
   hypoxanthine + D-ribose 5-phosphate <-> IMP(2-) + H2O  (intracellular)
   Genes: bpr_I2906

34. ATP diphosphate-lyase (cyclizing; 3',5'-cyclic-AMP-forming), EC 4.6.1.1
   ATP <-> diphosphate(3-) + 3',5'-cyclic AMP(1-)  (intracellular)
   Genes: bpr_I2112 or MetaCyc_GHKV_2136_MONOMER

35. Deoxyadenosine 5'-triphosphate:DNA deoxynucleotidyltransferase (DNA-directed), EC 2.7.7.7
   diphosphate(3-) + DNA <-> dATP + DNA  (intracellular)
   Genes: bpr_I0002 or bpr_I0086 or bpr_I0225 or bpr_I0960 or bpr_I1613 or bpr_I1801 or bpr_I2768 or bpr_IV123

36. 2'-Deoxyadenosine 5'-triphosphate:oxydized-thioredoxin 2'-oxidoreductase, EC 1.17.4.2
   thioredoxin + ATP <-> thioredoxin disulfide + H2O + dATP  (intracellular)
   Genes: bpr_I2918 or bpr_III032

37. dATP:pyruvate 2-O-phosphotransferase, EC 2.7.1.40
   pyruvate + dATP <-> H(+) + dADP + phosphoenolpyruvate  (intracellular)
   Genes: bpr_I0083

38. ATP:dAMP phosphotransferase, EC 2.7.4.11, 2.7.4.3
   dADP + ADP <-> ATP + dAMP  (intracellular)
   Genes: bpr_I0615

39. 2'-Deoxyadenosine 5'-monophosphate phosphohydrolase, EC 3.1.3.5
   H2O + dAMP <-> 2'-deoxyadenosine + phosphate  (intracellular)
   Genes: bpr_I0023 or bpr_I2014

40. Deoxyadenosine:orthophosphate ribosyltransferase, EC 2.4.2.1, 2.4.2.4
   adenine + 2-deoxy-alpha-D-ribose 1-phosphate(2-) <-> 2'-deoxyadenosine + phosphate  (intracellular)
   Genes: bpr_I1527 or bpr_I2948

41. ATP:deoxyadenosine 5'-phosphotransferase, EC 2.7.1.74, 2.7.1.76
   H(+) + dAMP + ADP <-> ATP + 2'-deoxyadenosine  (intracellular)
   Genes: bpr_I0023 or bpr_I2014

42. ATP:dADP phosphotransferase, EC 2.7.4.6
   ATP + dADP <-> dATP + ADP  (intracellular)
   Genes: bpr_I0083

43. 2'-Deoxyadenosine 5'-diphosphate:oxidized-thioredoxin 2'-oxidoreductase, EC 1.17.4.1
   thioredoxin + ADP <-> thioredoxin disulfide + H2O + dADP  (intracellular)

44. 2'-Deoxyguanosine 5'-triphosphate:oxydized-thioredoxin 2'-oxidoreductase, EC 1.17.4.2
   thioredoxin + GTP <-> thioredoxin disulfide + H2O + dGTP(3-)  (intracellular)
   Genes: bpr_I2918 or bpr_III032

45. Deoxyguanosine 5'-triphosphate:DNA deoxynucleotidyltransferase (DNA-directed), EC 2.7.7.7
   diphosphate(3-) + DNA <-> dGTP(3-) + DNA  (intracellular)
   Genes: bpr_I0002 or bpr_I0086 or bpr_I0225 or bpr_I0960 or bpr_I1613 or bpr_I1801 or bpr_I2768 or bpr_IV123

46. dGTP triphosphohydrolase, EC 3.1.5.1
   H2O + dGTP(3-) <-> H(+) + triphosphate(4-) + 2'-deoxyguanosine  (intracellular)
   Genes: bpr_I0919 or MetaCyc_GHKV_943_MONOMER

47. Deoxyguanosine:orthophosphate ribosyltransferase, EC 2.4.2.1, 2.4.2.4
   guanine + 2-deoxy-alpha-D-ribose 1-phosphate(2-) <-> 2'-deoxyguanosine + phosphate  (intracellular)
   Genes: bpr_I1527 or bpr_I2948

48. 2'-Deoxyguanosine 5'-monophosphate phosphohydrolase, EC 3.1.3.2, 3.1.3.31, 3.1.3.5, 3.1.3.6, 3.6.1.11
   H2O + dGMP(2-) <-> 2'-deoxyguanosine + phosphate  (intracellular)
   Genes: bpr_I0023 or bpr_I2014

49. ATP:deoxyguanosine 5'-phosphotransferase, EC 2.7.1.113, 2.7.1.74
   H(+) + dGMP(2-) + ADP <-> ATP + 2'-deoxyguanosine  (intracellular)
   Genes: bpr_I0023 or bpr_I2014

50. 2'-Deoxyguanosine 5'-triphosphate diphosphohydrolase, EC 3.5.4.25, 3.6.1.-, 3.6.1.19, 3.6.1.23, 3.6.1.55, 3.6.1.56
   H2O + dGTP(3-) <-> H(+) + diphosphate(3-) + dGMP(2-)  (intracellular)
   Genes: bpr_I2470

51. ATP:dGMP phosphotransferase, EC 2.7.4.12, 2.7.4.8
   dGDP + ADP <-> ATP + dGMP(2-)  (intracellular)
   Genes: bpr_I1282

52. AMP:diphosphate phospho-D-ribosyltransferase, EC 2.4.2.7, 2.4.2.8
   adenine + 5-phosphoribosyl diphosphate <-> diphosphate(3-) + AMP  (intracellular)
   Genes: bpr_I1345 or MetaCyc_GHKV_1371_MONOMER

53. XMP:pyrophosphate phosphoribosyltransferase, EC 2.4.2.22, 2.4.2.8
   9H-xanthine + 5-phosphoribosyl diphosphate <-> diphosphate(3-) + 5'-xanthylate(2-)  (intracellular)
   Genes: bpr_I2906 or bpr_I1955 or MetaCyc_GHKV_1980_MONOMER

54. GMP:diphosphate 5-phospho-alpha-D-ribosyltransferase, EC 2.4.2.22, 2.4.2.7, 2.4.2.8
   guanine + 5-phosphoribosyl diphosphate <-> diphosphate(3-) + GMP(3-)  (intracellular)
   Genes: bpr_I2906 or bpr_I1955 or bpr_I1345 or MetaCyc_GHKV_2942_MONOMER

55. Guanosine 5'-monophosphate phosphohydrolase, EC 3.1.3.1, 3.1.3.2, 3.1.3.25, 3.1.3.31, 3.1.3.5, 3.1.3.6, 3.6.1.11
   guanosine + phosphate <-> GMP(3-) + H2O  (intracellular)
   Genes: bpr_I0023 or bpr_I2014 or MetaCyc_GHKV_2842_MONOMER

56. GTP diphosphohydrolase (diphosphate-forming), EC 3.5.4.25, 3.6.1.19, 3.6.1.55, 3.6.1.8, 3.6.1.9
   H2O + GTP <-> H(+) + diphosphate(3-) + GMP(3-)  (intracellular)
   Genes: bpr_I2470

57. XTP pyrophosphohydrolase, EC 3.6.1.-, 3.6.1.19
   H(+) + diphosphate(3-) + 5'-xanthylate(2-) <-> XTP(3-) + H2O  (intracellular)
   Genes: bpr_I2470 or MetaCyc_GHKV_2503_MONOMER

58. 2'-Deoxyinosine-5'-triphosphate pyrophosphohydrolase, EC 3.6.1.-, 3.6.1.19
   dITP + H2O <-> H(+) + diphosphate(3-) + dIMP  (intracellular)
   Genes: bpr_I2470 or MetaCyc_GHKV_2503_MONOMER

59. GTP diphosphate-lyase (cyclizing; 3',5'-cyclic-GMP-forming), EC 4.6.1.1, 4.6.1.2
   diphosphate(3-) + 3',5'-cyclic GMP(1-) <-> GTP  (intracellular)
   Genes: bpr_I2112

60. 1-(5'-Phosphoribosyl)-5-amino-4-imidazolecarboxamide:pyrophosphate phosphoribosyltransferase, EC 2.4.2.7
   5-phosphoribosyl diphosphate + 5-amino-4-imidazolecarboxyamide <-> diphosphate(3-) + 5-amino-1-(5-phospho-D-ribosyl)imidazole-4-carboxamide(2-)  (intracellular)
   Genes: bpr_I1345

61. 1-(5'-Phosphoribosyl)-5-amino-4-(N-succinocarboxamide)-imidazole AMP-lyase, EC 4.3.2.2
   (2S)-2-[5-amino-1-(5-O-phosphonato-beta-D-ribosyl)imidazole-4-carboxamido]succinate <-> 5-amino-1-(5-phospho-D-ribosyl)imidazole-4-carboxamide(2-) + fumarate(2-)  (intracellular)
   Genes: bpr_I2212 or MetaCyc_GHKV_2237_MONOMER

62. Xanthosine 5'-phosphate phosphohydrolase, EC 3.1.3.5
   H2O + 5'-xanthylate(2-) <-> xanthosine + phosphate  (intracellular)
   Genes: bpr_I0023 or bpr_I2014 or MetaCyc_GHKV_2842_MONOMER

63. Xanthosine:orthophosphate ribosyltransferase, EC 2.4.2.-, 2.4.2.1
   9H-xanthine + alpha-D-ribose 1-phosphate(2-) <-> xanthosine + phosphate  (intracellular)
   Genes: bpr_I1527 or bpr_I2948 or MetaCyc_GHKV_1552_MONOMER or MetaCyc_GHKV_2985_MONOMER

64. dGTP:pyruvate 2-O-phosphotransferase, EC 2.7.1.40
   pyruvate + dGTP(3-) <-> H(+) + dGDP + phosphoenolpyruvate  (intracellular)
   Genes: bpr_I0083

65. ATP:dGDP phosphotransferase, EC 2.7.4.6
   H(+) + ATP + dGDP <-> dGTP(3-) + ADP  (intracellular)
   Genes: bpr_I0083

66. 2'-Deoxyguanosine 5'-diphosphate:oxidized-thioredoxin 2'-oxidoreductase, EC 1.17.4.1
   thioredoxin + GDP(2-) <-> thioredoxin disulfide + H2O + dGDP  (intracellular)

67. hypoxanthine:NAD+ oxidoreductase, EC 1.1.1.204, 1.17.1.4
   H2O + hypoxanthine + NAD(+) <-> H(+) + NADH(2-) + 9H-xanthine  (intracellular)

68. R02141, EC 3.5.2.-
   H(+) + 4-ureido-5-imidazole carboxylate <-> 9H-xanthine + H2O  (intracellular)

69. Guanine aminohydrolase, EC 3.5.4.3
   H(+) + H2O + guanine <-> NH4(+) + 9H-xanthine  (intracellular)

70. inosine:phosphate alpha-D-ribosyltransferase, EC 2.4.2.1, 2.4.2.15, 2.4.2.44
   hypoxanthine + alpha-D-ribose 1-phosphate(2-) <-> inosine + phosphate  (intracellular)
   Genes: bpr_I1527 or bpr_I2948

71. ATP:GDP phosphotransferase, EC 2.7.4.6, 2.7.4.8
   H(+) + GTP + ADP <-> ATP + GDP(2-)  (intracellular)
   Genes: bpr_I0083

72. GTP phosphohydrolase, EC 3.6.1.15, 3.6.1.3, 3.6.1.5, 3.6.5.-, 3.6.5.1, 3.6.5.2, 3.6.5.3, 3.6.5.4, 3.6.5.5, 3.6.5.6, 3.6.5.n1
   H(+) + H2O + GTP <-> H(+) + GDP(2-) + phosphate  (intracellular)
   Genes: MetaCyc_GHKV_2011_MONOMER

73. ATP:D-ribose-5-phosphate diphosphotransferase, EC 2.7.6.1
   H(+) + AMP + 5-phosphoribosyl diphosphate <-> ATP + D-ribose 5-phosphate  (intracellular)
   Genes: bpr_I0286 or bpr_I1544 or MetaCyc_GHKV_302_MONOMER or MetaCyc_GHKV_1569_MONOMER or MetaCyc_GHKV_2360_MONOMER

74. D-Ribose 1,5-phosphomutase, EC 5.4.2.2, 5.4.2.7
   alpha-D-ribose 1-phosphate(2-) <-> D-ribose 5-phosphate  (intracellular)
   Genes: bpr_I0554

75. ADP-ribose ribophosphohydrolase, EC 3.6.1.-, 3.6.1.13, 3.6.1.21, 3.6.1.53
   H2O + ADP-D-ribose <-> 2 H(+) + AMP + D-ribose 5-phosphate  (intracellular)
   Genes: bpr_I0109 or bpr_I0221 or bpr_I1620 or bpr_I2873

76. 1-(5-Phosphoribosyl)-5-amino-4-carboxyimidazole:L-aspartate ligase (ADP-forming), EC 6.3.2.6
   H(+) + (2S)-2-[5-amino-1-(5-O-phosphonato-beta-D-ribosyl)imidazole-4-carboxamido]succinate + ADP + phosphate <-> ATP + L-aspartate(1-) + 5-amino-1-(5-phosphonato-D-ribosyl)imidazole-4-carboxylate  (intracellular)
   Genes: bpr_I1144 or MetaCyc_GHKV_1167_MONOMER

77. 5-carboxyamino-1-(5-phospho-D-ribosyl)imidazole carboxymutase, EC 5.4.99.18
   5-amino-1-(5-phosphonato-D-ribosyl)imidazole-4-carboxylate <-> 5-carboxylatoamino-1-(5-O-phosphonato-D-ribosyl)imidazole(3-)  (intracellular)
   Genes: bpr_I0867 or MetaCyc_GHKV_888_MONOMER

78. ATP:AMP phosphotransferase, EC 2.7.4.3
   AMP + ATP <-> 2 ADP  (intracellular)
   Genes: bpr_I0615 or MetaCyc_GHKV_638_MONOMER

79. guanosine 3'-diphosphate 5'-triphosphate 5'-phosphohydrolase, EC 3.6.1.11, 3.6.1.40
   2 H(+) + guanosine 3',5'-bis(diphosphate) + phosphate <-> H(+) + guanosine 3'-diphosphate 5'-triphosphate + H2O  (intracellular)
   Genes: bpr_I1729

80. ATP:GTP 3'-diphosphotransferase, EC 2.7.6.5
   H(+) + AMP + guanosine 3'-diphosphate 5'-triphosphate <-> ATP + GTP  (intracellular)
   Genes: bpr_I1346

81. 2',3'-Cyclic GMP 3'-nucleotidohydrolase, EC 3.1.4.16
   H2O + 2',3'-cyclic GMP <-> H(+) + 3'-GMP  (intracellular)
   Genes: bpr_I2809

82. 2',3'-Cyclic AMP 3'-nucleotidohydrolase, EC 3.1.4.16
   H2O + 2',3'-cyclic AMP <-> H(+) + 3'-AMP  (intracellular)
   Genes: bpr_I2809

83. ATP:ADP phosphatransferase, EC 2.4.2.12, 2.7.4.6, 3.6.4.10
   ATP + ADP <-> ATP + ADP  (intracellular)
   Genes: bpr_I0083

84. ATP:adenosine 5'-phosphotransferase, EC 2.7.1.20, 2.7.1.74
   H(+) + AMP + ADP <-> adenosine + ATP  (intracellular)
   Genes: bpr_I0023 or bpr_I2014

85. Adenosine 5'-monophosphate phosphohydrolase, EC 3.1.3.1, 3.1.3.2, 3.1.3.31, 3.1.3.5, 3.1.3.6, 3.6.1.11, 3.6.1.5, 3.6.1.9
   adenosine + phosphate <-> AMP + H2O  (intracellular)
   Genes: bpr_I0023 or bpr_I2014 or MetaCyc_GHKV_2842_MONOMER

86. Adenosine:phosphate alpha-D-ribosyltransferase, EC 2.4.2.1, 2.4.2.28
   adenosine + phosphate <-> adenine + alpha-D-ribose 1-phosphate(2-)  (intracellular)
   Genes: bpr_I1527 or bpr_I2948

87. Adenosine ribohydrolase, EC 3.2.2.1, 3.2.2.7, 3.2.2.8
   H2O + adenosine <-> adenine + beta-D-ribose  (intracellular)
   Genes: bpr_I1527 or bpr_I2948

88. guanosine:phosphate alpha-D-ribosyltransferase, EC 2.4.2.1, 2.4.2.15
   guanine + alpha-D-ribose 1-phosphate(2-) <-> guanosine + phosphate  (intracellular)
   Genes: bpr_I1527 or bpr_I2948 or MetaCyc_GHKV_1552_MONOMER or MetaCyc_GHKV_2985_MONOMER

89. ATP phosphohydrolase, EC 3.6.3.6
   H2O + ATP <-> H(+) + ADP + phosphate  (intracellular)
   Genes: MetaCyc_GHKV_2272_MONOMER or MetaCyc_GHKV_3716_MONOMER or MetaCyc_GHKV_67_MONOMER

90. Carbamoyl-phosphate:oxamate carbamoyltransferase, EC 2.1.3.5
   oxalurate + phosphate <-> carbamoyl phosphate(2-) + oxamate  (intracellular)

91. (S)-Ureidoglycolate:NADP+ oxidoreductase, EC 1.1.1.154
   H(+) + oxalurate + NADPH <-> (-)-ureidoglycolate + NADP(+)  (intracellular)

Genes: bpr_I0083, MetaCyc_GHKV_94_MONOMER, bpr_I0286, bpr_I1544, MetaCyc_GHKV_302_MONOMER, MetaCyc_GHKV_1569_MONOMER, MetaCyc_GHKV_2360_MONOMER, bpr_I0554, bpr_I1024, bpr_I2213, MetaCyc_GHKV_2238_MONOMER, bpr_I0870, MetaCyc_GHKV_891_MONOMER, bpr_I0869, bpr_I0732, bpr_I1302, MetaCyc_GHKV_890_MONOMER, bpr_I0868, MetaCyc_GHKV_889_MONOMER, MetaCyc_GHKV_753_MONOMER, bpr_I2212, MetaCyc_GHKV_2237_MONOMER, bpr_I1144, MetaCyc_GHKV_1167_MONOMER, bpr_I0975, bpr_I2112, MetaCyc_GHKV_2136_MONOMER, bpr_I0623, bpr_I1283, bpr_I2368, bpr_I2369, bpr_I2918, bpr_III032, bpr_I0002, bpr_I0086, bpr_I0225, bpr_I0960, bpr_I1613, bpr_I1801, bpr_I2768, bpr_IV123, bpr_I0615, MetaCyc_GHKV_638_MONOMER, bpr_I0792, MetaCyc_GHKV_814_MONOMER, bpr_I0023, bpr_I2014, MetaCyc_GHKV_2842_MONOMER, bpr_I1345, MetaCyc_GHKV_1371_MONOMER, bpr_I1527, bpr_I2948, MetaCyc_GHKV_1552_MONOMER, MetaCyc_GHKV_2985_MONOMER, bpr_I2437, MetaCyc_GHKV_2463_MONOMER, bpr_I2780, MetaCyc_GHKV_2814_MONOMER, bpr_I2906, MetaCyc_GHKV_2942_MONOMER, bpr_I1955, MetaCyc_GHKV_1980_MONOMER, bpr_I1282, MetaCyc_GHKV_3375_MONOMER, MetaCyc_GHKV_95_MONOMER, MetaCyc_GHKV_1307_MONOMER, bpr_I1729, bpr_I1346, bpr_I0834, MetaCyc_GHKV_855_MONOMER, bpr_I2470, MetaCyc_GHKV_2503_MONOMER, bpr_I2809, bpr_I0919, MetaCyc_GHKV_943_MONOMER, bpr_I0109, bpr_I0221, bpr_I1620, bpr_I2873, MetaCyc_GHKV_752_MONOMER, bpr_I0197, MetaCyc_GHKV_207_MONOMER, bpr_I0867, MetaCyc_GHKV_888_MONOMER, MetaCyc_GHKV_2272_MONOMER, MetaCyc_GHKV_3716_MONOMER, MetaCyc_GHKV_67_MONOMER, MetaCyc_GHKV_2011_MONOMER, MetaCyc_GHKV_1764_MONOMER

Subsystem: Purine metabolism